A KEGG organism pathway
Organism: Vulgatibacter incomptus (Prokaryotes > Bacteria > Myxococcota > Vulgatibacter) (part 1 of 6)
The steps and any description are KEGG's general ones. This genome's genes are matched to them by orthology.

Reaction sequence 1
Step 1: Acetyl-[acyl-carrier protein] + Malonyl-[acyl-carrier protein] <=> Acetoacetyl-[acp]. Acetyl-[acyl-carrier protein] + Malonyl-[acyl-carrier protein] <=> Acetoacetyl-[acp] + CO2 + Acyl-carrier protein (R04355, EC 2.3.1.179). Catalysed by 3-oxoacyl-[acyl-carrier-protein] synthase II: AKJ08_1629, AKJ08_2769.
Step 2: Acetoacetyl-[acp] <=> (3R)-3-Hydroxybutanoyl-[acyl-carrier protein]. (3R)-3-Hydroxybutanoyl-[acyl-carrier protein] + NADP+ <=> Acetoacetyl-[acp] + NADPH + H+ (R04533, EC 1.1.1.100). Catalysed by 3-oxoacyl-[acyl-carrier protein] reductase: AKJ08_1631, AKJ08_2442, AKJ08_2585.
Step 3: (3R)-3-Hydroxybutanoyl-[acyl-carrier protein] <=> But-2-enoyl-[acyl-carrier protein]. (3R)-3-Hydroxybutanoyl-[acyl-carrier protein] <=> But-2-enoyl-[acyl-carrier protein] + H2O (R04428, EC 4.2.1.59). Catalysed by 3-hydroxyacyl-[acyl-carrier-protein] dehydratase: AKJ08_1903.
Step 4: But-2-enoyl-[acyl-carrier protein] <=> Butyryl-[acp]. Butyryl-[acp] + NAD+ <=> But-2-enoyl-[acyl-carrier protein] + NADH + H+ (R04429, EC 1.3.1.9). Catalysed by enoyl-[acyl-carrier protein] reductase I: AKJ08_3147. Alternatively: Butyryl-[acp] + NADP+ <=> But-2-enoyl-[acyl-carrier protein] + NADPH + H+ (R04430, EC 1.3.1.10). Catalysed by enoyl-[acyl-carrier protein] reductase I: AKJ08_3147.
Step 5: Butyryl-[acp] + Malonyl-[acyl-carrier protein] <=> 3-Oxohexanoyl-[acp]. Butyryl-[acp] + Malonyl-[acyl-carrier protein] <=> 3-Oxohexanoyl-[acp] + CO2 + Acyl-carrier protein (R04952, EC 2.3.1.179). Catalysed by 3-oxoacyl-[acyl-carrier-protein] synthase II: AKJ08_1629, AKJ08_2769.
Step 6: 3-Oxohexanoyl-[acp] <=> (3R)-3-Hydroxyhexanoyl-[acyl-carrier protein]. (3R)-3-Hydroxyhexanoyl-[acyl-carrier protein] + NADP+ <=> 3-Oxohexanoyl-[acp] + NADPH + H+ (R04953, EC 1.1.1.100). Catalysed by 3-oxoacyl-[acyl-carrier protein] reductase: AKJ08_1631, AKJ08_2442, AKJ08_2585.
Step 7: (3R)-3-Hydroxyhexanoyl-[acyl-carrier protein] <=> trans-Hex-2-enoyl-[acp]. (3R)-3-Hydroxyhexanoyl-[acyl-carrier protein] <=> trans-Hex-2-enoyl-[acp] + H2O (R04954, EC 4.2.1.59). Catalysed by 3-hydroxyacyl-[acyl-carrier-protein] dehydratase: AKJ08_1903.
Step 8: trans-Hex-2-enoyl-[acp] <=> Hexanoyl-[acp]. Hexanoyl-[acp] + NAD+ <=> trans-Hex-2-enoyl-[acp] + NADH + H+ (R04955, EC 1.3.1.9). Catalysed by enoyl-[acyl-carrier protein] reductase I: AKJ08_3147. Alternatively: Hexanoyl-[acp] + NADP+ <=> trans-Hex-2-enoyl-[acp] + NADPH + H+ (R04956, EC 1.3.1.10). Catalysed by enoyl-[acyl-carrier protein] reductase I: AKJ08_3147.
Step 9: Hexanoyl-[acp] + Malonyl-[acyl-carrier protein] <=> 3-Oxooctanoyl-[acp]. Hexanoyl-[acp] + Malonyl-[acyl-carrier protein] <=> 3-Oxooctanoyl-[acp] + CO2 + Acyl-carrier protein (R04957, EC 2.3.1.179). Catalysed by 3-oxoacyl-[acyl-carrier-protein] synthase II: AKJ08_1629, AKJ08_2769.
Step 10: 3-Oxooctanoyl-[acp] <=> (3R)-3-Hydroxyoctanoyl-[acyl-carrier protein]. (3R)-3-Hydroxyoctanoyl-[acyl-carrier protein] + NADP+ <=> 3-Oxooctanoyl-[acp] + NADPH + H+ (R04536, EC 1.1.1.100). Catalysed by 3-oxoacyl-[acyl-carrier protein] reductase: AKJ08_1631, AKJ08_2442, AKJ08_2585.
Step 11: (3R)-3-Hydroxyoctanoyl-[acyl-carrier protein] <=> trans-Oct-2-enoyl-[acp]. (3R)-3-Hydroxyoctanoyl-[acyl-carrier protein] <=> trans-Oct-2-enoyl-[acp] + H2O (R04537, EC 4.2.1.59). Catalysed by 3-hydroxyacyl-[acyl-carrier-protein] dehydratase: AKJ08_1903.
Step 12: trans-Oct-2-enoyl-[acp] <=> Octanoyl-[acp]. Octanoyl-[acp] + NAD+ <=> trans-Oct-2-enoyl-[acp] + NADH + H+ (R04958, EC 1.3.1.9). Catalysed by enoyl-[acyl-carrier protein] reductase I: AKJ08_3147. Alternatively: Octanoyl-[acp] + NADP+ <=> trans-Oct-2-enoyl-[acp] + NADPH + H+ (R04959, EC 1.3.1.10). Catalysed by enoyl-[acyl-carrier protein] reductase I: AKJ08_3147.
Step 13: Octanoyl-[acp] + Malonyl-[acyl-carrier protein] <=> 3-Oxodecanoyl-[acp]. Octanoyl-[acp] + Malonyl-[acyl-carrier protein] <=> 3-Oxodecanoyl-[acp] + CO2 + Acyl-carrier protein (R04960, EC 2.3.1.179). Catalysed by 3-oxoacyl-[acyl-carrier-protein] synthase II: AKJ08_1629, AKJ08_2769.
Step 14: 3-Oxodecanoyl-[acp] <=> (3R)-3-Hydroxydecanoyl-[acyl-carrier protein]. (3R)-3-Hydroxydecanoyl-[acyl-carrier protein] + NADP+ <=> 3-Oxodecanoyl-[acp] + NADPH (R04534, EC 1.1.1.100). Catalysed by 3-oxoacyl-[acyl-carrier protein] reductase: AKJ08_1631, AKJ08_2442, AKJ08_2585.
Step 15: (3R)-3-Hydroxydecanoyl-[acyl-carrier protein] <=> trans-Dec-2-enoyl-[acp]. (3R)-3-Hydroxydecanoyl-[acyl-carrier protein] <=> trans-Dec-2-enoyl-[acp] + H2O (R04535, EC 4.2.1.59). Catalysed by 3-hydroxyacyl-[acyl-carrier-protein] dehydratase: AKJ08_1903.
Step 16: trans-Dec-2-enoyl-[acp] <=> Decanoyl-[acp]. Decanoyl-[acp] + NAD+ <=> trans-Dec-2-enoyl-[acp] + NADH + H+ (R04961, EC 1.3.1.9). Catalysed by enoyl-[acyl-carrier protein] reductase I: AKJ08_3147. Alternatively: Decanoyl-[acp] + NADP+ <=> trans-Dec-2-enoyl-[acp] + NADPH + H+ (R04962, EC 1.3.1.10). Catalysed by enoyl-[acyl-carrier protein] reductase I: AKJ08_3147.
Step 17: Decanoyl-[acp] + Malonyl-[acyl-carrier protein] <=> 3-Oxododecanoyl-[acp]. Decanoyl-[acp] + Malonyl-[acyl-carrier protein] <=> 3-Oxododecanoyl-[acp] + CO2 + Acyl-carrier protein (R04963, EC 2.3.1.179). Catalysed by 3-oxoacyl-[acyl-carrier-protein] synthase II: AKJ08_1629, AKJ08_2769.
Step 18: 3-Oxododecanoyl-[acp] <=> (3R)-3-Hydroxydodecanoyl-[acyl-carrier protein]. (3R)-3-Hydroxydodecanoyl-[acyl-carrier protein] + NADP+ <=> 3-Oxododecanoyl-[acp] + NADPH + H+ (R04964, EC 1.1.1.100). Catalysed by 3-oxoacyl-[acyl-carrier protein] reductase: AKJ08_1631, AKJ08_2442, AKJ08_2585.
Step 19: (3R)-3-Hydroxydodecanoyl-[acyl-carrier protein] <=> trans-Dodec-2-enoyl-[acp]. (3R)-3-Hydroxydodecanoyl-[acyl-carrier protein] <=> trans-Dodec-2-enoyl-[acp] + H2O (R04965, EC 4.2.1.59). Catalysed by 3-hydroxyacyl-[acyl-carrier-protein] dehydratase: AKJ08_1903.
Step 20: trans-Dodec-2-enoyl-[acp] <=> Dodecanoyl-[acyl-carrier protein]. Dodecanoyl-[acyl-carrier protein] + NAD+ <=> trans-Dodec-2-enoyl-[acp] + NADH + H+ (R04724, EC 1.3.1.9). Catalysed by enoyl-[acyl-carrier protein] reductase I: AKJ08_3147. Alternatively: Dodecanoyl-[acyl-carrier protein] + NADP+ <=> trans-Dodec-2-enoyl-[acp] + NADPH + H+ (R04725, EC 1.3.1.10). Catalysed by enoyl-[acyl-carrier protein] reductase I: AKJ08_3147.
Step 21: Dodecanoyl-[acyl-carrier protein] + Malonyl-[acyl-carrier protein] <=> 3-Oxotetradecanoyl-[acp]. Dodecanoyl-[acyl-carrier protein] + Malonyl-[acyl-carrier protein] <=> 3-Oxotetradecanoyl-[acp] + CO2 + Acyl-carrier protein (R04726, EC 2.3.1.179). Catalysed by 3-oxoacyl-[acyl-carrier-protein] synthase II: AKJ08_1629, AKJ08_2769.
Step 22: 3-Oxotetradecanoyl-[acp] <=> (3R)-3-Hydroxytetradecanoyl-[acyl-carrier protein]. (3R)-3-Hydroxytetradecanoyl-[acyl-carrier protein] + NADP+ <=> 3-Oxotetradecanoyl-[acp] + NADPH + H+ (R04566, EC 1.1.1.100). Catalysed by 3-oxoacyl-[acyl-carrier protein] reductase: AKJ08_1631, AKJ08_2442, AKJ08_2585.
Step 23: (3R)-3-Hydroxytetradecanoyl-[acyl-carrier protein] <=> trans-Tetradec-2-enoyl-[acp]. (3R)-3-Hydroxytetradecanoyl-[acyl-carrier protein] <=> trans-Tetradec-2-enoyl-[acp] + H2O (R04568, EC 4.2.1.59). Catalysed by 3-hydroxyacyl-[acyl-carrier-protein] dehydratase: AKJ08_1903.
Step 24: trans-Tetradec-2-enoyl-[acp] <=> Tetradecanoyl-[acp]. Tetradecanoyl-[acp] + NAD+ <=> trans-Tetradec-2-enoyl-[acp] + NADH + H+ (R04966, EC 1.3.1.9). Catalysed by enoyl-[acyl-carrier protein] reductase I: AKJ08_3147. Alternatively: Tetradecanoyl-[acp] + NADP+ <=> trans-Tetradec-2-enoyl-[acp] + NADPH + H+ (R04967, EC 1.3.1.10). Catalysed by enoyl-[acyl-carrier protein] reductase I: AKJ08_3147.
Step 25: Tetradecanoyl-[acp] + Malonyl-[acyl-carrier protein] <=> 3-Oxohexadecanoyl-[acp]. Tetradecanoyl-[acp] + Malonyl-[acyl-carrier protein] <=> 3-Oxohexadecanoyl-[acp] + CO2 + Acyl-carrier protein (R04968, EC 2.3.1.179). Catalysed by 3-oxoacyl-[acyl-carrier-protein] synthase II: AKJ08_1629, AKJ08_2769.
Step 26: 3-Oxohexadecanoyl-[acp] <=> (3R)-3-Hydroxypalmitoyl-[acyl-carrier protein]. (3R)-3-Hydroxypalmitoyl-[acyl-carrier protein] + NADP+ <=> 3-Oxohexadecanoyl-[acp] + NADPH + H+ (R04543, EC 1.1.1.100). Catalysed by 3-oxoacyl-[acyl-carrier protein] reductase: AKJ08_1631, AKJ08_2442, AKJ08_2585.
Step 27: (3R)-3-Hydroxypalmitoyl-[acyl-carrier protein] <=> trans-Hexadec-2-enoyl-[acp]. (3R)-3-Hydroxypalmitoyl-[acyl-carrier protein] <=> trans-Hexadec-2-enoyl-[acp] + H2O (R04544, EC 4.2.1.59). Catalysed by 3-hydroxyacyl-[acyl-carrier-protein] dehydratase: AKJ08_1903.
Step 28: trans-Hexadec-2-enoyl-[acp] <=> Hexadecanoyl-[acp]. Hexadecanoyl-[acp] + NAD+ <=> trans-Hexadec-2-enoyl-[acp] + NADH + H+ (R04969, EC 1.3.1.9). Catalysed by enoyl-[acyl-carrier protein] reductase I: AKJ08_3147. Alternatively: Hexadecanoyl-[acp] + NADP+ <=> trans-Hexadec-2-enoyl-[acp] + NADPH + H+ (R04970, EC 1.3.1.10). Catalysed by enoyl-[acyl-carrier protein] reductase I: AKJ08_3147.

Reaction sequence 2 (genes listed for only part of it)
Step 1: Palmitoyl-CoA <=> trans-Hexadec-2-enoyl-CoA. Palmitoyl-CoA + FAD <=> trans-Hexadec-2-enoyl-CoA + FADH2 (R01279, EC 1.3.8.7). Catalysed by acyl-CoA dehydrogenase: AKJ08_2146.
Step 2: trans-Hexadec-2-enoyl-CoA <=> (S)-3-Hydroxyhexadecanoyl-CoA. (S)-3-Hydroxyhexadecanoyl-CoA <=> trans-Hexadec-2-enoyl-CoA + H2O (R04738, EC 4.2.1.17). Catalysed by 3-hydroxyacyl-CoA dehydrogenase / enoyl-CoA hydratase / 3-hydroxybutyryl-CoA epimerase: AKJ08_2751.
Step 3: (S)-3-Hydroxyhexadecanoyl-CoA <=> 3-Oxopalmitoyl-CoA. (S)-3-Hydroxyhexadecanoyl-CoA + NAD+ <=> 3-Oxopalmitoyl-CoA + NADH + H+ (R04737, EC 1.1.1.35). Catalysed by 3-hydroxyacyl-CoA dehydrogenase / enoyl-CoA hydratase / 3-hydroxybutyryl-CoA epimerase: AKJ08_2751.
Step 4: 3-Oxopalmitoyl-CoA <=> Tetradecanoyl-CoA + Acetyl-CoA. Tetradecanoyl-CoA + Acetyl-CoA <=> CoA + 3-Oxopalmitoyl-CoA (R03991, EC 2.3.1.16). Catalysed by acetyl-CoA acyltransferase: AKJ08_2752.
Step 5: Tetradecanoyl-CoA <=> trans-Tetradec-2-enoyl-CoA. Tetradecanoyl-CoA + FAD <=> trans-Tetradec-2-enoyl-CoA + FADH2 (R03990, EC 1.3.8.7). Catalysed by acyl-CoA dehydrogenase: AKJ08_2146.
Step 6: trans-Tetradec-2-enoyl-CoA <=> (S)-3-Hydroxytetradecanoyl-CoA. (S)-3-Hydroxytetradecanoyl-CoA <=> trans-Tetradec-2-enoyl-CoA + H2O (R04740, EC 4.2.1.17). Catalysed by 3-hydroxyacyl-CoA dehydrogenase / enoyl-CoA hydratase / 3-hydroxybutyryl-CoA epimerase: AKJ08_2751.
Step 7: (S)-3-Hydroxytetradecanoyl-CoA <=> 3-Oxotetradecanoyl-CoA. (S)-3-Hydroxytetradecanoyl-CoA + NAD+ <=> 3-Oxotetradecanoyl-CoA + NADH (R04739, EC 1.1.1.35). Catalysed by 3-hydroxyacyl-CoA dehydrogenase / enoyl-CoA hydratase / 3-hydroxybutyryl-CoA epimerase: AKJ08_2751.
Step 8: 3-Oxotetradecanoyl-CoA <=> Lauroyl-CoA + Acetyl-CoA. Lauroyl-CoA + Acetyl-CoA <=> CoA + 3-Oxotetradecanoyl-CoA (R03858, EC 2.3.1.16). Catalysed by acetyl-CoA acyltransferase: AKJ08_2752.
Step 9: Lauroyl-CoA <=> 2-trans-Dodecenoyl-CoA. Lauroyl-CoA + FAD <=> 2-trans-Dodecenoyl-CoA + FADH2 (R03857, EC 1.3.8.7). Catalysed by acyl-CoA dehydrogenase: AKJ08_2146.
Step 10: 2-trans-Dodecenoyl-CoA <=> (S)-3-Hydroxydodecanoyl-CoA. (S)-3-Hydroxydodecanoyl-CoA <=> 2-trans-Dodecenoyl-CoA + H2O (R04170, EC 4.2.1.17). Catalysed by 3-hydroxyacyl-CoA dehydrogenase / enoyl-CoA hydratase / 3-hydroxybutyryl-CoA epimerase: AKJ08_2751.
Step 11: (S)-3-Hydroxydodecanoyl-CoA <=> 3-Oxododecanoyl-CoA. (S)-3-Hydroxydodecanoyl-CoA + NAD+ <=> 3-Oxododecanoyl-CoA + NADH + H+ (R04741, EC 1.1.1.35). Catalysed by 3-hydroxyacyl-CoA dehydrogenase / enoyl-CoA hydratase / 3-hydroxybutyryl-CoA epimerase: AKJ08_2751.
Step 12: 3-Oxododecanoyl-CoA <=> Decanoyl-CoA + Acetyl-CoA. Decanoyl-CoA + Acetyl-CoA <=> CoA + 3-Oxododecanoyl-CoA (R04742, EC 2.3.1.16). Catalysed by acetyl-CoA acyltransferase: AKJ08_2752.
Step 13: Decanoyl-CoA <=> trans-Dec-2-enoyl-CoA. Decanoyl-CoA + FAD <=> trans-Dec-2-enoyl-CoA + FADH2 (R04754, EC 1.3.8.7). Catalysed by acyl-CoA dehydrogenase: AKJ08_2146.
Step 14: trans-Dec-2-enoyl-CoA <=> (S)-Hydroxydecanoyl-CoA. (S)-Hydroxydecanoyl-CoA <=> trans-Dec-2-enoyl-CoA + H2O (R04744, EC 4.2.1.17). Catalysed by 3-hydroxyacyl-CoA dehydrogenase / enoyl-CoA hydratase / 3-hydroxybutyryl-CoA epimerase: AKJ08_2751.
Step 15: (S)-Hydroxydecanoyl-CoA <=> 3-Oxodecanoyl-CoA. Reaction R04743. No gene is listed for this step.
Step 16: 3-Oxodecanoyl-CoA <=> Octanoyl-CoA + Acetyl-CoA. Octanoyl-CoA + Acetyl-CoA <=> CoA + 3-Oxodecanoyl-CoA (R03778, EC 2.3.1.16). Catalysed by acetyl-CoA acyltransferase: AKJ08_2752.
Step 17: Octanoyl-CoA <=> trans-Oct-2-enoyl-CoA. Octanoyl-CoA + FAD <=> trans-Oct-2-enoyl-CoA + FADH2 (R03777, EC 1.3.8.7). Catalysed by acyl-CoA dehydrogenase: AKJ08_2146.
Step 18: trans-Oct-2-enoyl-CoA <=> (S)-3-Hydroxyoctanoyl-CoA. (S)-3-Hydroxyoctanoyl-CoA <=> trans-Oct-2-enoyl-CoA + H2O (R04746, EC 4.2.1.17). Catalysed by 3-hydroxyacyl-CoA dehydrogenase / enoyl-CoA hydratase / 3-hydroxybutyryl-CoA epimerase: AKJ08_2751.
Step 19: (S)-3-Hydroxyoctanoyl-CoA <=> 3-Oxooctanoyl-CoA. (S)-3-Hydroxyoctanoyl-CoA + NAD+ <=> 3-Oxooctanoyl-CoA + NADH + H+ (R04745, EC 1.1.1.35). Catalysed by 3-hydroxyacyl-CoA dehydrogenase / enoyl-CoA hydratase / 3-hydroxybutyryl-CoA epimerase: AKJ08_2751.
Step 20: 3-Oxooctanoyl-CoA <=> Hexanoyl-CoA + Acetyl-CoA. Hexanoyl-CoA + Acetyl-CoA <=> CoA + 3-Oxooctanoyl-CoA (R04747, EC 2.3.1.16). Catalysed by acetyl-CoA acyltransferase: AKJ08_2752.
Step 21: Hexanoyl-CoA <=> trans-Hex-2-enoyl-CoA. Hexanoyl-CoA + FAD <=> trans-Hex-2-enoyl-CoA + FADH2 (R04751, EC 1.3.8.1, 1.3.8.7). Catalysed by butyryl-CoA dehydrogenase: AKJ08_1234; acyl-CoA dehydrogenase: AKJ08_2146.
Step 22: trans-Hex-2-enoyl-CoA <=> (S)-Hydroxyhexanoyl-CoA. (S)-Hydroxyhexanoyl-CoA <=> trans-Hex-2-enoyl-CoA + H2O (R04749, EC 4.2.1.17). Catalysed by 3-hydroxyacyl-CoA dehydrogenase / enoyl-CoA hydratase / 3-hydroxybutyryl-CoA epimerase: AKJ08_2751.
Step 23: (S)-Hydroxyhexanoyl-CoA <=> 3-Oxohexanoyl-CoA. (S)-Hydroxyhexanoyl-CoA + NAD+ <=> 3-Oxohexanoyl-CoA + NADH + H+ (R04748, EC 1.1.1.35). Catalysed by 3-hydroxyacyl-CoA dehydrogenase / enoyl-CoA hydratase / 3-hydroxybutyryl-CoA epimerase: AKJ08_2751.
Step 24: 3-Oxohexanoyl-CoA <=> Butanoyl-CoA + Acetyl-CoA. Acetyl-CoA + Butanoyl-CoA <=> CoA + 3-Oxohexanoyl-CoA (R01177, EC 2.3.1.16, 2.3.1.9). Catalysed by acetyl-CoA C-acetyltransferase: AKJ08_1204; acetyl-CoA acyltransferase: AKJ08_2752.
Step 25: Butanoyl-CoA <=> Crotonoyl-CoA. Butanoyl-CoA + FAD <=> FADH2 + Crotonoyl-CoA (R01175, EC 1.3.8.1, 1.3.8.7). Catalysed by butyryl-CoA dehydrogenase: AKJ08_1234; acyl-CoA dehydrogenase: AKJ08_2146.
Step 26: Crotonoyl-CoA <=> (S)-3-Hydroxybutanoyl-CoA. (S)-3-Hydroxybutanoyl-CoA <=> Crotonoyl-CoA + H2O (R03026, EC 4.2.1.150, 4.2.1.17). Catalysed by short-chain-enoyl-CoA hydratase: AKJ08_0457, AKJ08_0465, AKJ08_1233; 3-hydroxyacyl-CoA dehydrogenase / enoyl-CoA hydratase / 3-hydroxybutyryl-CoA epimerase: AKJ08_2751.
Step 27: (S)-3-Hydroxybutanoyl-CoA <=> Acetoacetyl-CoA. (S)-3-Hydroxybutanoyl-CoA + NAD+ <=> Acetoacetyl-CoA + NADH + H+ (R01975, EC 1.1.1.35). Catalysed by 3-hydroxyacyl-CoA dehydrogenase / enoyl-CoA hydratase / 3-hydroxybutyryl-CoA epimerase: AKJ08_2751.
Step 28: Acetoacetyl-CoA <=> Acetyl-CoA. 2 Acetyl-CoA <=> CoA + Acetoacetyl-CoA (R00238, EC 2.3.1.16, 2.3.1.9). Catalysed by acetyl-CoA C-acetyltransferase: AKJ08_1204; acetyl-CoA acyltransferase: AKJ08_2752.

Reaction sequence 3
Step 1: Acetyl-CoA + Oxaloacetate <=> Citrate. Citrate + CoA <=> Acetyl-CoA + H2O + Oxaloacetate (R00351, EC 2.3.3.5). Catalysed by 2-methylcitrate synthase: AKJ08_2818.
Step 2: Citrate <=> Isocitrate. Citrate <=> cis-Aconitate + H2O (R01325, EC 4.2.1.3). Catalysed by aconitate hydratase A / 2-methylisocitrate dehydratase: AKJ08_0517, AKJ08_1829. Then: Isocitrate <=> cis-Aconitate + H2O (R01900, EC 4.2.1.3). Catalysed by aconitate hydratase A / 2-methylisocitrate dehydratase: AKJ08_0517, AKJ08_1829. Alternatively: Citrate <=> Isocitrate (R01324, EC 4.2.1.3). Catalysed by aconitate hydratase A / 2-methylisocitrate dehydratase: AKJ08_0517, AKJ08_1829.
Step 3: Isocitrate <=> 2-Oxoglutarate. Isocitrate + NADP+ <=> Oxalosuccinate + NADPH + H+ (R01899, EC 1.1.1.42). Catalysed by isocitrate dehydrogenase: AKJ08_1405. Then: Oxalosuccinate <=> 2-Oxoglutarate + CO2 (R00268, EC 1.1.1.42). Catalysed by isocitrate dehydrogenase: AKJ08_1405. Alternatively: Isocitrate + NADP+ <=> 2-Oxoglutarate + CO2 + NADPH + H+ (R00267, EC 1.1.1.42). Catalysed by isocitrate dehydrogenase: AKJ08_1405. Alternatively: Isocitrate + NAD+ <=> 2-Oxoglutarate + CO2 + NADH + H+ (R00709, EC 1.1.1.41). Catalysed by isocitrate dehydrogenase (NAD+): AKJ08_0154.
Step 4: 2-Oxoglutarate + Enzyme N6-(lipoyl)lysine => [Dihydrolipoyllysine-residue succinyltransferase] S-succinyldihydrolipoyllysine. 2-Oxoglutarate + Thiamin diphosphate <=> 3-Carboxy-1-hydroxypropyl-ThPP + CO2 (R00621, EC 1.2.4.2). Catalysed by 2-oxoglutarate dehydrogenase E1 component: AKJ08_0645. Then: 3-Carboxy-1-hydroxypropyl-ThPP + Enzyme N6-(lipoyl)lysine <=> [Dihydrolipoyllysine-residue succinyltransferase] S-succinyldihydrolipoyllysine + Thiamin diphosphate (R03316, EC 1.2.4.2). Catalysed by 2-oxoglutarate dehydrogenase E1 component: AKJ08_0645. Alternatively: 2-Oxoglutarate + Enzyme N6-(lipoyl)lysine <=> [Dihydrolipoyllysine-residue succinyltransferase] S-succinyldihydrolipoyllysine + CO2 (R01700, EC 1.2.4.2). Catalysed by 2-oxoglutarate dehydrogenase E1 component: AKJ08_0645.
Step 5: [Dihydrolipoyllysine-residue succinyltransferase] S-succinyldihydrolipoyllysine => Succinyl-CoA + Enzyme N6-(dihydrolipoyl)lysine. Succinyl-CoA + Enzyme N6-(dihydrolipoyl)lysine <=> CoA + [Dihydrolipoyllysine-residue succinyltransferase] S-succinyldihydrolipoyllysine (R02570, EC 2.3.1.61). Catalysed by 2-oxoglutarate dehydrogenase E2 component (dihydrolipoamide succinyltransferase): AKJ08_0646.
Step 6: Enzyme N6-(dihydrolipoyl)lysine <=> Enzyme N6-(lipoyl)lysine. Enzyme N6-(dihydrolipoyl)lysine + NAD+ <=> Enzyme N6-(lipoyl)lysine + NADH + H+ (R07618, EC 1.8.1.4). Catalysed by dihydrolipoyl dehydrogenase: AKJ08_0647, AKJ08_2124.
Alternative to steps 4-5: 2-Oxoglutarate <=> Succinyl-CoA. 2 Reduced ferredoxin + Succinyl-CoA + CO2 + 2 H+ <=> 2 Oxidized ferredoxin + 2-Oxoglutarate + CoA (R01197, EC 1.2.7.11, 1.2.7.3). Catalysed by 2-oxoglutarate/2-oxoacid ferredoxin oxidoreductase subunit alpha: AKJ08_0081; 2-oxoglutarate/2-oxoacid ferredoxin oxidoreductase subunit beta: AKJ08_0080.
Step 7: Succinyl-CoA <=> Succinate. ATP + Succinate + CoA <=> ADP + Orthophosphate + Succinyl-CoA (R00405, EC 6.2.1.5). Catalysed by succinyl-CoA synthetase alpha subunit: AKJ08_1398, AKJ08_1399; succinyl-CoA synthetase beta subunit: AKJ08_1400.
Step 8: Succinate <=> Fumarate. Quinone + Succinate <=> Hydroquinone + Fumarate (R02164, EC 1.3.5.1). Catalysed by succinate dehydrogenase flavoprotein subunit: AKJ08_1402; succinate dehydrogenase iron-sulfur subunit: AKJ08_1401; succinate dehydrogenase cytochrome b subunit: AKJ08_1403.
Step 9: Fumarate <=> (S)-Malate. (S)-Malate <=> Fumarate + H2O (R01082, EC 4.2.1.2). Catalysed by fumarate hydratase, class I: AKJ08_0147; fumarate hydratase subunit beta: AKJ08_0146; fumarate hydratase, class II: AKJ08_3011.
Step 10: (S)-Malate <=> Oxaloacetate. (S)-Malate + NAD+ <=> Oxaloacetate + NADH + H+ (R00342, EC 1.1.1.37). Catalysed by malate dehydrogenase: AKJ08_1404.

Reaction sequence 4
Step 1: alpha-D-Glucose <=> alpha-D-Glucose 6-phosphate. ATP + alpha-D-Glucose <=> ADP + alpha-D-Glucose 6-phosphate (R01786, EC 2.7.1.2). Catalysed by glucokinase: AKJ08_2723.
Step 2: alpha-D-Glucose 6-phosphate <=> D-Fructose 6-phosphate (R13199, EC 5.3.1.9). Catalysed by glucose-6-phosphate isomerase: AKJ08_0777.
Step 3: D-Fructose 6-phosphate <=> D-Fructose 1,6-bisphosphate. ATP + D-Fructose 6-phosphate <=> ADP + D-Fructose 1,6-bisphosphate (R00756, EC 2.7.1.11). Catalysed by ATP-dependent phosphofructokinase / diphosphate-dependent phosphofructokinase: AKJ08_0149, AKJ08_0791.
Step 4: D-Fructose 1,6-bisphosphate <=> Glycerone phosphate + D-Glyceraldehyde 3-phosphate (R01068, EC 4.1.2.13). Catalysed by fructose-bisphosphate aldolase, class I: AKJ08_0307.
Step 5: Glycerone phosphate <=> D-Glyceraldehyde 3-phosphate. D-Glyceraldehyde 3-phosphate <=> Glycerone phosphate (R01015, EC 5.3.1.1). Catalysed by triosephosphate isomerase (TIM): AKJ08_0847.
Step 6: D-Glyceraldehyde 3-phosphate <=> 3-Phospho-D-glyceroyl phosphate. D-Glyceraldehyde 3-phosphate + Orthophosphate + NAD+ <=> 3-Phospho-D-glyceroyl phosphate + NADH + H+ (R01061, EC 1.2.1.12). Catalysed by glyceraldehyde 3-phosphate dehydrogenase (phosphorylating): AKJ08_0845.
Step 7: 3-Phospho-D-glyceroyl phosphate <=> 3-Phospho-D-glycerate. ATP + 3-Phospho-D-glycerate <=> ADP + 3-Phospho-D-glyceroyl phosphate (R01512, EC 2.7.2.3). Catalysed by phosphoglycerate kinase: AKJ08_0846.
Step 8: 3-Phospho-D-glycerate <=> 2-Phospho-D-glycerate. 2-Phospho-D-glycerate <=> 3-Phospho-D-glycerate (R01518, EC 5.4.2.12). Catalysed by 2,3-bisphosphoglycerate-independent phosphoglycerate mutase: AKJ08_1059, AKJ08_2662.
Step 9: 2-Phospho-D-glycerate <=> Phosphoenolpyruvate. 2-Phospho-D-glycerate <=> Phosphoenolpyruvate + H2O (R00658, EC 4.2.1.11). Catalysed by enolase 1/2/3: AKJ08_0933.
Step 10: Phosphoenolpyruvate <=> Pyruvate. ATP + Pyruvate <=> ADP + Phosphoenolpyruvate (R00200, EC 2.7.1.40). Catalysed by pyruvate kinase: AKJ08_1407.

Reaction sequence 5
Step 1: Malonyl-[acyl-carrier protein] <=> Malonyl-[acp] methyl ester. S-Adenosyl-L-methionine + Malonyl-[acyl-carrier protein] <=> S-Adenosyl-L-homocysteine + Malonyl-[acp] methyl ester (R09543, EC 2.1.1.197). Catalysed by malonyl-CoA O-methyltransferase: AKJ08_2397.
Step 2: Malonyl-[acp] methyl ester <=> 3-Ketoglutaryl-[acp] methyl ester. Malonyl-[acp] methyl ester + Malonyl-[acyl-carrier protein] <=> 3-Ketoglutaryl-[acp] methyl ester + CO2 + Acyl-carrier protein (R10115, EC 2.3.1.179). Catalysed by 3-oxoacyl-[acyl-carrier-protein] synthase II: AKJ08_1629, AKJ08_2769.
Step 3: 3-Ketoglutaryl-[acp] methyl ester <=> 3-Hydroxyglutaryl-[acp] methyl ester. 3-Ketoglutaryl-[acp] methyl ester + NADPH + H+ <=> 3-Hydroxyglutaryl-[acp] methyl ester + NADP+ (R10116, EC 1.1.1.100). Catalysed by 3-oxoacyl-[acyl-carrier protein] reductase: AKJ08_1631, AKJ08_2442, AKJ08_2585.
Step 4: 3-Hydroxyglutaryl-[acp] methyl ester <=> Enoylglutaryl-[acp] methyl ester. 3-Hydroxyglutaryl-[acp] methyl ester <=> Enoylglutaryl-[acp] methyl ester + H2O (R10117, EC 4.2.1.59). Catalysed by 3-hydroxyacyl-[acyl-carrier-protein] dehydratase: AKJ08_1903.
Step 5: Enoylglutaryl-[acp] methyl ester <=> Glutaryl-[acp] methyl ester. Enoylglutaryl-[acp] methyl ester + NADPH + H+ <=> Glutaryl-[acp] methyl ester + NADP+ (R10118, EC 1.3.1.10). Catalysed by enoyl-[acyl-carrier protein] reductase I: AKJ08_3147.
Step 6: Glutaryl-[acp] methyl ester <=> 3-Ketopimeloyl-[acp] methyl ester. Glutaryl-[acp] methyl ester + Malonyl-[acyl-carrier protein] <=> 3-Ketopimeloyl-[acp] methyl ester + CO2 + Acyl-carrier protein (R10119, EC 2.3.1.179). Catalysed by 3-oxoacyl-[acyl-carrier-protein] synthase II: AKJ08_1629, AKJ08_2769.
Step 7: 3-Ketopimeloyl-[acp] methyl ester <=> 3-Hydroxypimeloyl-[acp] methyl ester. 3-Ketopimeloyl-[acp] methyl ester + NADPH + H+ <=> 3-Hydroxypimeloyl-[acp] methyl ester + NADP+ (R10120, EC 1.1.1.100). Catalysed by 3-oxoacyl-[acyl-carrier protein] reductase: AKJ08_1631, AKJ08_2442, AKJ08_2585.
Step 8: 3-Hydroxypimeloyl-[acp] methyl ester <=> Enoylpimeloyl-[acp] methyl ester. 3-Hydroxypimeloyl-[acp] methyl ester <=> Enoylpimeloyl-[acp] methyl ester + H2O (R10121, EC 4.2.1.59). Catalysed by 3-hydroxyacyl-[acyl-carrier-protein] dehydratase: AKJ08_1903.
Step 9: Enoylpimeloyl-[acp] methyl ester <=> Pimeloyl-[acyl-carrier protein] methyl ester. Enoylpimeloyl-[acp] methyl ester + NADPH + H+ <=> Pimeloyl-[acyl-carrier protein] methyl ester + NADP+ (R10122, EC 1.3.1.10). Catalysed by enoyl-[acyl-carrier protein] reductase I: AKJ08_3147.
Step 10: Pimeloyl-[acyl-carrier protein] methyl ester <=> Pimeloyl-[acyl-carrier protein]. Pimeloyl-[acyl-carrier protein] methyl ester + H2O <=> Pimeloyl-[acyl-carrier protein] + Methanol (R09725, EC 3.1.1.85). Catalysed by pimeloyl-[acyl-carrier protein] methyl ester esterase: AKJ08_2398.

Reaction sequence 6
Step 1: GTP <=> Formamidopyrimidine nucleoside triphosphate. GTP + H2O <=> Formamidopyrimidine nucleoside triphosphate (R00428, EC 3.5.4.16). Catalysed by GTP cyclohydrolase IA: AKJ08_1371.
Step 2: Formamidopyrimidine nucleoside triphosphate <=> 2,5-Diaminopyrimidine nucleoside triphosphate. Formamidopyrimidine nucleoside triphosphate + H2O <=> 2,5-Diaminopyrimidine nucleoside triphosphate + Formate (R05046, EC 3.5.4.16). Catalysed by GTP cyclohydrolase IA: AKJ08_1371.
Step 3: 2,5-Diaminopyrimidine nucleoside triphosphate <=> 2,5-Diamino-6-(5'-triphosphoryl-3',4'-trihydroxy-2'-oxopentyl)-amino-4-oxopyrimidine (R05048, EC 3.5.4.16). Catalysed by GTP cyclohydrolase IA: AKJ08_1371.
Step 4: 2,5-Diamino-6-(5'-triphosphoryl-3',4'-trihydroxy-2'-oxopentyl)-amino-4-oxopyrimidine <=> 7,8-Dihydroneopterin 3'-triphosphate. 7,8-Dihydroneopterin 3'-triphosphate + H2O <=> 2,5-Diamino-6-(5'-triphosphoryl-3',4'-trihydroxy-2'-oxopentyl)-amino-4-oxopyrimidine (R04639, EC 3.5.4.16). Catalysed by GTP cyclohydrolase IA: AKJ08_1371.
Step 5: 7,8-Dihydroneopterin 3'-triphosphate <=> 6-Carboxy-5,6,7,8-tetrahydropterin. 7,8-Dihydroneopterin 3'-triphosphate + H2O <=> 6-Carboxy-5,6,7,8-tetrahydropterin + Acetaldehyde + Triphosphate (R09959, EC 4.1.2.50). Catalysed by 6-pyruvoyltetrahydropterin/6-carboxytetrahydropterin synthase: AKJ08_1372.
Step 6: 6-Carboxy-5,6,7,8-tetrahydropterin <=> 7-Carboxy-7-carbaguanine. 6-Carboxy-5,6,7,8-tetrahydropterin <=> 7-Carboxy-7-carbaguanine + Ammonia (R10002, EC 4.3.99.3). Catalysed by 7-carboxy-7-deazaguanine synthase: AKJ08_0323.
Step 7: 7-Carboxy-7-carbaguanine <=> 7-Cyano-7-carbaguanine. 2 ATP + Ammonia + 7-Carboxy-7-carbaguanine <=> 2 AMP + 2 Diphosphate + 7-Cyano-7-carbaguanine (R09978, EC 6.3.4.20). Catalysed by 7-cyano-7-deazaguanine synthase: AKJ08_2547.
Step 8: 7-Cyano-7-carbaguanine <=> 7-Aminomethyl-7-carbaguanine. 7-Aminomethyl-7-carbaguanine + 2 NADP+ <=> 7-Cyano-7-carbaguanine + 2 NADPH + 2 H+ (R07605, EC 1.7.1.13). Catalysed by 7-cyano-7-deazaguanine reductase: AKJ08_3159.

Reaction sequence 7
Step 1: D-Fructose 6-phosphate <=> D-Glucosamine 6-phosphate. L-Glutamine + D-Fructose 6-phosphate <=> L-Glutamate + D-Glucosamine 6-phosphate (R00768, EC 2.6.1.16). Catalysed by glutamine---fructose-6-phosphate transaminase (isomerizing): AKJ08_1046, AKJ08_2528.
Step 2: D-Glucosamine 6-phosphate <=> alpha-D-Glucosamine 1-phosphate. alpha-D-Glucosamine 1-phosphate <=> D-Glucosamine 6-phosphate (R02060, EC 5.4.2.10). Catalysed by phosphoglucosamine mutase: AKJ08_2016.
Step 3: alpha-D-Glucosamine 1-phosphate <=> N-Acetyl-alpha-D-glucosamine 1-phosphate. Acetyl-CoA + alpha-D-Glucosamine 1-phosphate <=> CoA + N-Acetyl-alpha-D-glucosamine 1-phosphate (R05332, EC 2.3.1.157). Catalysed by bifunctional UDP-N-acetylglucosamine pyrophosphorylase / glucosamine-1-phosphate N-acetyltransferase: AKJ08_2529.
Step 4: N-Acetyl-alpha-D-glucosamine 1-phosphate <=> UDP-N-acetyl-alpha-D-glucosamine. UTP + N-Acetyl-alpha-D-glucosamine 1-phosphate <=> Diphosphate + UDP-N-acetyl-alpha-D-glucosamine (R00416, EC 2.7.7.23). Catalysed by bifunctional UDP-N-acetylglucosamine pyrophosphorylase / glucosamine-1-phosphate N-acetyltransferase: AKJ08_2529.
Step 5: UDP-N-acetyl-alpha-D-glucosamine <=> UDP-N-acetyl-3-(1-carboxyvinyl)-D-glucosamine. Phosphoenolpyruvate + UDP-N-acetyl-alpha-D-glucosamine <=> UDP-N-acetyl-3-(1-carboxyvinyl)-D-glucosamine + Orthophosphate (R00660, EC 2.5.1.7). Catalysed by UDP-N-acetylglucosamine 1-carboxyvinyltransferase: AKJ08_2341.
Step 6: UDP-N-acetyl-3-(1-carboxyvinyl)-D-glucosamine <=> UDP-N-acetylmuramate. UDP-N-acetylmuramate + NAD+ <=> UDP-N-acetyl-3-(1-carboxyvinyl)-D-glucosamine + NADH + H+ (R03191, EC 1.3.1.98). Catalysed by UDP-N-acetylmuramate dehydrogenase: AKJ08_2248. Alternatively: UDP-N-acetylmuramate + NADP+ <=> UDP-N-acetyl-3-(1-carboxyvinyl)-D-glucosamine + NADPH + H+ (R03192, EC 1.3.1.98). Catalysed by UDP-N-acetylmuramate dehydrogenase: AKJ08_2248.

Reaction sequence 8
Step 1: L-Glutamate <=> N-Acetyl-L-glutamate. Acetyl-CoA + L-Glutamate <=> CoA + N-Acetyl-L-glutamate (R00259, EC 2.3.1.1). Catalysed by glutamate N-acetyltransferase / amino-acid N-acetyltransferase: AKJ08_0801.
Step 2: N-Acetyl-L-glutamate <=> N-Acetyl-L-glutamate 5-phosphate. ATP + N-Acetyl-L-glutamate <=> ADP + N-Acetyl-L-glutamate 5-phosphate (R02649, EC 2.7.2.8). Catalysed by acetylglutamate kinase: AKJ08_0801, AKJ08_2700.
Step 3: N-Acetyl-L-glutamate 5-phosphate <=> N-Acetyl-L-glutamate 5-semialdehyde. N-Acetyl-L-glutamate 5-semialdehyde + Orthophosphate + NADP+ <=> N-Acetyl-L-glutamate 5-phosphate + NADPH + H+ (R03443, EC 1.2.1.38). Catalysed by N-acetyl-gamma-glutamyl-phosphate reductase: AKJ08_0800.
Step 4: N-Acetyl-L-glutamate 5-semialdehyde <=> N-Acetylornithine. N-Acetylornithine + 2-Oxoglutarate <=> N-Acetyl-L-glutamate 5-semialdehyde + L-Glutamate (R02283, EC 2.6.1.11). Catalysed by acetylornithine/N-succinyldiaminopimelate aminotransferase: AKJ08_0162.
Step 5: N-Acetylornithine <=> L-Ornithine. N-Acetylornithine + H2O <=> Acetate + L-Ornithine (R00669, EC 3.5.1.16). Catalysed by acetylornithine deacetylase: AKJ08_2695. Alternatively: N-Acetylornithine + L-Glutamate <=> L-Ornithine + N-Acetyl-L-glutamate (R02282, EC 2.3.1.35). Catalysed by glutamate N-acetyltransferase / amino-acid N-acetyltransferase: AKJ08_0801.

Reaction sequence 9
Step 1: L-Aspartate <=> Iminoaspartate. L-Aspartate + Oxygen <=> Iminoaspartate + Hydrogen peroxide (R00481, EC 1.4.3.16). Catalysed by L-aspartate oxidase: AKJ08_1272.
Step 2: Iminoaspartate <=> Quinolinate. Quinolinate + 2 H2O + Orthophosphate <=> Iminoaspartate + Glycerone phosphate (R04292, EC 2.5.1.72). Catalysed by quinolinate synthase: AKJ08_1741.
Step 3: Quinolinate <=> Nicotinate D-ribonucleotide. Nicotinate D-ribonucleotide + Diphosphate + CO2 <=> Quinolinate + 5-Phospho-alpha-D-ribose 1-diphosphate (R03348, EC 2.4.2.19). Catalysed by nicotinate-nucleotide pyrophosphorylase (carboxylating): AKJ08_2064.

The pathway described above: Metabolic pathways - Vulgatibacter incomptus
KEGG pathway vin01100
Class: Pathway map
